Thioalkalivibrio_SEED_model (Leosair/MetNet): Lipopolysaccharide biosynthesis
Organism: an organism or community that the file does not name
18 reactions and 10 genes.
The model file names no subsystems; reactions are grouped by the subsystem or pathway that their identifiers have in BiGG, VMH, KEGG or MetaCyc, so a group may be only a fragment of its pathway.

1. phosphoenolpyruvate D arabinose 5 phosphate C 1 carboxyvinyltransferase phosphate hydrolysing 2 carboxy 2 oxoethyl forming, EC 2.5.1.55, 4.1.2.16
   H2O + Phosphoenolpyruvate + D-Arabinose5-phosphate -> Phosphate + 3-Deoxy-D-manno-octulosonate8-phosphate  (cytosol_0)
   Genes: fig.6666666.1085916.peg.719

2. 3-Deoxy-D-manno-octulosonate-8-phosphate 8-phosphohydrolase, EC 3.1.3.45
   H2O + 3-Deoxy-D-manno-octulosonate8-phosphate -> Phosphate + KDO  (cytosol_0)
   Genes: unknown gene

3. CTP:3-deoxy-D-manno-octulosonate cytidylyltransferase, EC 2.7.7.38
   CTP + KDO -> PPi + H+ + CMP-KDO  (cytosol_0)
   Genes: fig.6666666.1085916.peg.3757 or (fig.6666666.1085916.peg.1666 or fig.6666666.1085916.peg.532)

4. CMP 3 deoxy D manno oct 2 ulosonate lipid IVA 3 deoxy D manno oct 2 ulosonate transferase, EC 2.4.99.12
   CMP-KDO + Lipid IV(A) -> CMP + KDO-lipid IV(A) + H+  (cytosol_0)
   Genes: unknown gene

5. CMP 3 deoxy D manno oct 2 ulosonate KDO lipid IVA 3 deoxy D manno oct 2 ulosonate transferase, EC 2.4.99.13
   KDO-lipid IV(A) + CMP-KDO -> kdo2-lipid iva + H+ + CMP  (cytosol_0)
   Genes: unknown gene

6. Endotoxin Synthesis (lauroyl transferase), EC 2.3.1.-, 2.3.1.241
   kdo2-lipid iva + Dodecanoyl-ACP -> Lauroyl-KDO2-lipid IV(A) + ACP  (cytosol_0)
   Genes: fig.6666666.1085916.peg.3357

7. Endotoxin Synthesis (myristoyl transferase), EC 2.3.1.-
   Lauroyl-KDO2-lipid IV(A) + Myristoyl-ACP -> ACP + kdo2-lipid a  (cytosol_0)
   Genes: unknown gene

8. 3 Hydroxytetradecanoly acyl carrier protein UDP N acetyl glucosamine 3 O 3 hydroxytetradecanoyltransferase, EC 2.3.1.129
   UDP-N-acetylglucosamine + H+ + HMA -> UDP-3-O-(beta-hydroxymyristoyl)-N-acetylglucosamine + ACP  (cytosol_0)
   Genes: fig.6666666.1085916.peg.1341

9. UDP 3 O 3R 3 hydroxymyristoyl N acetylglucosamine amidohydrolase, EC 3.5.1.108
   H2O + UDP-3-O-(beta-hydroxymyristoyl)-N-acetylglucosamine -> Acetate + UDP-3-O-(beta-hydroxymyristoyl)-D-glucosamine  (cytosol_0)
   Genes: unknown gene

10. 3R 3 hydroxymyristoyl acyl carrier protein UDP 3 O 3R 3 hydroxymyristoyl alpha D glucosamine N acetyltransferase, EC 2.3.1.191
   UDP-3-O-(beta-hydroxymyristoyl)-D-glucosamine + HMA -> UDP-2,3-bis(3-hydroxytetradecanoyl)glucosamine + ACP  (cytosol_0)
   Genes: fig.6666666.1085916.peg.1343

11. UDP 2 3 bis3 hydroxytetradecanoylglucosamine 2 3 bis 3 hydroxytetradecanoyl alpha D glucosaminyl 1 phosphate 2 3 bis3 hydroxytetradecanoyl glucosaminyltransferase, EC 2.4.1.182
   UDP-2,3-bis(3-hydroxytetradecanoyl)glucosamine + Lipid X <-> UDP + Lipid A disaccharide  (cytosol_0)
   Genes: fig.6666666.1085916.peg.1340

12. ATP 2 3 2 3 tetrakis3 hydroxytetradecanoyl D glucosaminyl beta D 1 6 glucosaminyl alpha phosphate 4 O phosphotransferase, EC 2.7.1.130
   ATP + Lipid A disaccharide <-> ADP + H+ + Lipid IV(A)  (cytosol_0)
   Genes: fig.6666666.1085916.peg.3756

13. UDP 2 3 bis3R 3 hydroxymyristoyl alpha D glucosamine 2 3 bis3R 3 hydroxymyristoyl beta D glucosaminyl 1 phosphate phosphohydrolase, EC 3.6.1.54
   H2O + UDP-2,3-bis(3-hydroxytetradecanoyl)glucosamine -> 2 H+ + UMP + Lipid X  (cytosol_0)
   Genes: fig.6666666.1085916.peg.2181

14. D glycero beta D manno heptose 7 phosphate aldose ketose isomerase, EC 5.3.1.28
   Sedoheptulose7-phosphate -> D-Glycero-D-manno-heptose7-phosphate  (cytosol_0)
   Genes: unknown gene

15. ATP D glycero beta D manno heptose 7 phosphate 1 phosphotransferase, EC 2.7.1.167
   ATP + D-Glycero-D-manno-heptose7-phosphate -> D-Glycero-D-manno-heptose1-7-bisphosphate + H+ + ADP  (cytosol_0)
   Genes: unknown gene

16. D glycero beta D manno heptose 1 7 bisphosphate 7 phosphohydrolase, EC 3.1.3.82
   D-Glycero-D-manno-heptose1-7-bisphosphate + H2O -> Phosphate + D-Glycero-D-manno-heptose1-phosphate  (cytosol_0)
   Genes: unknown gene

17. ATP D glycero beta D manno heptose 1 phosphate adenylyltransferase, EC 2.7.7.70
   D-Glycero-D-manno-heptose1-phosphate + ATP -> ADP-D-glycero-D-manno-heptose + PPi  (cytosol_0)
   Genes: unknown gene

18. ADP-D-glycero-D-manno-heptose 6-epimerase, EC 5.1.3.20
   ADP-D-glycero-D-manno-heptose -> ADP-L-glycero-D-manno-heptose  (cytosol_0)
   Genes: unknown gene